# Polyketide sugar unit biosynthesis - Ralstonia pseudosolanacearum RS 476
KEGG pathway rpu00523
Organism: Ralstonia pseudosolanacearum RS 476 (Prokaryotes > Bacteria > Betaproteobacteria > Ralstonia)
Genes are placed on KEGG's reference pathway by orthology. The organism may not use every step.
Class: Metabolism > Metabolism of terpenoids and polyketides

[dTDP-L-Rha biosynthesis, Glc-1P => dTDP-L-Rha (module M00793, complete in this genome)]
1) D-Glucose 1-phosphate => dTDP-glucose. dTTP + D-Glucose 1-phosphate <=> Diphosphate + dTDP-glucose (R02328, EC 2.7.7.24). Catalysed by glucose-1-phosphate thymidylyltransferase: rfbA (CDC45_03540).
2) dTDP-glucose => dTDP-4-oxo-6-deoxy-D-glucose. dTDP-glucose <=> dTDP-4-oxo-6-deoxy-D-glucose + H2O (R06513, EC 4.2.1.46). Catalysed by dTDP-glucose 4,6-dehydratase: rfbB (CDC45_03530).
3) dTDP-4-oxo-6-deoxy-D-glucose <=> dTDP-4-dehydro-beta-L-rhamnose (R06514, EC 5.1.3.13). Catalysed by dTDP-4-dehydrorhamnose 3,5-epimerase: rfbC (CDC45_03545).
4) dTDP-4-dehydro-beta-L-rhamnose => dTDP-L-rhamnose. dTDP-L-rhamnose + NADP+ <=> dTDP-4-dehydro-beta-L-rhamnose + NADPH + H+ (R02777, EC 1.1.1.133). Catalysed by dTDP-4-dehydrorhamnose reductase: rfbD (CDC45_03535).

[Compounds on the reference map, across all species]
D-Glucose 1-phosphate; dTDP-4-dehydro-beta-L-rhamnose; dTDP-glucose; dTDP-6-deoxy-beta-L-talose; dTDP-L-rhamnose; dTDP-4-amino-4,6-dideoxy-D-glucose; dTDP-D-glucuronate; dTDP-3,4-dioxo-2,6-dideoxy-D-glucose; dTDP-D-fucose; dTDP-4-dimethylamino-4,6-dideoxy-5-C-methyl-D-allose; dTDP-4-oxo-5-C-methyl-L-rhamnose; dTDP-4-amino-4,6-dideoxy-5-C-methyl-D-allose; dTDP-4-oxo-6-deoxy-D-glucose; dTDP-3-oxo-6-deoxy-D-glucose; dTDP-3-oxo-4,6-dideoxy-D-glucose; dTDP-3-amino-3,4,6-trideoxy-D-glucose; dTDP-D-desosamine; dTDP-6-deoxy-D-allose; dTDP-3-methyl-4-oxo-2,6-dideoxy-L-allose; dTDP-L-mycarose; Maltol; dTDP-L-megosamine; dTDP-L-olivose; dTDP-L-oleandrose; dTDP-4-oxo-2,6-dideoxy-D-glucose; dTDP-3-amino-3,6-dideoxy-D-glucose; dTDP-4-oxo-6-deoxy-D-allose; dTDP-4-oxo-2,6-dideoxy-L-mannose; dTDP-4-oxo-2,6-dideoxy-D-allose; dTDP-D-mycaminose; dTDP-3-amino-2,3,6-trideoxy-4-keto-D-glucose; dTDP-5-dimethyl-L-lyxose; dTDP-3-oxo-2,6-dideoxy-D-glucose; dTDP-2,6-dideoxy-D-kanosamine; dTDP-D-angolosamine; dTDP-4-oxo-2,3,6-trideoxy-D-glucose; dTDP-4-amino-2,3,4,6-tetradeoxy-D-glucose; dTDP-D-forosamine; dTDP-3-methyl-4-oxo-2,6-dideoxy-D-glucose; dTDP-3-amino-3,6-dideoxy-alpha-D-galactopyranose; dTDP-3-dimethylamino-3,6-dideoxy-alpha-D-galactopyranose; dTDP-3-dehydro-6-deoxy-alpha-D-galactopyranose; dTDP-3-acetamido-3,6-dideoxy-alpha-D-galactopyranose; dTDP-alpha-D-fucofuranose; dTDP-3-O-methyl-4-oxo-2,6-dideoxy-L-mannose; dTDP-3-N,N-dimethylamino-2,3,6-trideoxy-4-keto-D-glucose; dTDP-3-N,N-dimethylamino-4-oxo-2,3,6-trideoxy-L-allose; dTDP-4-hydroxyamino-4,6-dideoxy-alpha-D-glucose; dTDP-4-deoxy-4-thio-alpha-D-digitoxose; dTDP-3-O-methyl-beta-L-rhamnose; dTDP-4-oxo-alpha-D-xylose; dTDP-4-oxo-2-deoxy-alpha-D-pentos-2-ene; dTDP-4-oxo-2-deoxy-beta-L-xylose; dTDP-4-amino-2,4-dideoxy-beta-L-xylose; dTDP-4-methylamino-2,4-dideoxy-beta-L-xylose; dTDP-4-ethylamino-3-O-methyl-2,4-dideoxy-L-threo-pentopyranose; dTDP-3-methyl-4-oxo-alpha-D-ribopyranose; dTDP-madurosamine

[Modules complete in this genome]
  dTDP-L-Rha biosynthesis, Glc-1P => dTDP-L-Rha (M00793)

[Related pathways]
  Novobiocin biosynthesis; Amino sugar and nucleotide sugar metabolism; Streptomycin biosynthesis
